# Cardiolipin Biosynthesis CL(i-15:0/i-17:0/23:0/25:0) (PW477959)

Organism: Homo sapiens
Category: Metabolic

## Description
Cardiolipin (CL) is an important component of the inner mitochondrial membrane where it constitutes about 20% of the total lipid composition. It is essential for the optimal function of numerous enzymes that are involved in mitochondrial energy metabolism (Wikipedia). Cardiolipin biosynthesis occurs mainly in the mitochondria, but there also exists an alternative synthesis route for CDP-diacylglycerol that takes place in the endoplasmic reticulum. This second route may supplement this pathway. All membrane-localized enzymes are coloured dark green in the image. First, dihydroxyacetone phosphate (or glycerone phosphate) from glycolysis is used by the cytosolic enzyme glycerol-3-phosphate dehydrogenase [NAD(+)] to synthesize sn-glycerol 3-phosphate. Second, the mitochondrial outer membrane enzyme glycerol-3-phosphate acyltransferase esterifies an acyl-group to the sn-1 position of sn-glycerol 3-phosphate to form 1-acyl-sn-glycerol 3-phosphate (lysophosphatidic acid or LPA). Third, the enzyme 1-acyl-sn-glycerol-3-phosphate acyltransferase converts LPA into phosphatidic acid (PA or 1,2-diacyl-sn-glycerol 3-phosphate) by esterifying an acyl-group to the sn-2 position of the glycerol backbone. PA is then transferred to the inner mitochondrial membrane to continue cardiolipin synthesis. Fourth, magnesium-dependent phosphatidate cytidylyltransferase catalyzes the conversion of PA into CDP-diacylglycerol. Fifth, CDP-diacylglycerol--glycerol-3-phosphate 3-phosphatidyltransferase synthesizes phosphatidylglycerophosphate (PGP). Sixth, phosphatidylglycerophosphatase and protein-tyrosine phosphatase dephosphorylates PGP to form phosphatidylglycerol (PG). Last, cardiolipin synthase catalyzes the synthesis of cardiolipin by transferring a phosphatidyl group from a second CDP-diacylglycerol to PG. It requires a divalent metal cation cofactor.

## Proteins
Glycerol-3-phosphate dehydrogenase [NAD(+)], cytoplasmic (GPD1, P21695); 1-Acyl-sn-glycerol-3-phosphate acyltransferase epsilon (AGPAT5, Q9NUQ2); Phosphatidate cytidylyltransferase 2 (CDS2, O95674); CDP-diacylglycerol--glycerol-3-phosphate 3-phosphatidyltransferase, mitochondrial (PGS1, Q32NB8); Phosphatidylglycerophosphatase and protein-tyrosine phosphatase 1 (PTPMT1, Q8WUK0); Cardiolipin synthase (CRLS1, Q9UJA2); Glycerol-3-phosphate acyltransferase

## Genes in the diagram
GPAM

## Metabolites
CDP-DG(i-15:0/i-17:0); Coenzyme A; Cytidine monophosphate; Cytidine triphosphate; Dihydroxyacetone phosphate; Glycerol 3-phosphate; Hydrogen Ion; Isoheptadecanoyl-CoA; Isopentadecanoyl-CoA; LysoPA(i-15:0/0:0); NAD; NADH; PA(i-15:0/i-17:0); PG(16:0/16:0); Phosphate; Pyrophosphate; Water

## Reactions among these elements
1. Dihydroxyacetone phosphate + NADH => Glycerol 3-phosphate + NAD; catalyst: Glycerol-3-phosphate dehydrogenase [NAD(+)], cytoplasmic (GPD1)
2. Isopentadecanoyl-CoA + Glycerol 3-phosphate => Coenzyme A + LysoPA(i-15:0/0:0); catalyst: Glycerol-3-phosphate acyltransferase

## References
PMID 16678169, PMID 21173190, PMID 22409430, PMID 16460752